A KEGG organism pathway
Organism: Pteropus vampyrus (Indian flying fox) (Eukaryotes > Animals > Mammals > Chiroptera)
Projected from a reference pathway through KEGG orthologs, so not all of it need apply to this organism.

## Reactions
- Capecitabine (JAN/USP/INN) => 5'-Deoxy-5-fluorocytidine. Capecitabine + H2O <=> 5'-Deoxy-5-fluorocytidine + 1-Pentanol + CO2 (R08220, EC 3.1.1.1). Catalysed by carboxylesterase 1: CES1 (120617293).
- Doxifluridine (JP19/INN) => Fluorouracil (JP19/USP/INN). 5'-Deoxy-5-fluorouridine + Orthophosphate <=> 5-FU + 5-Deoxyribose-1-phosphate (R08222, EC 2.4.2.4). Catalysed by thymidine phosphorylase: 120602823.
- Fluorouracil (JP19/USP/INN) => 5,6-Dihydro-5-fluorouracil. 5-FU + NADPH + H+ <=> 5,6-Dihydro-5-fluorouracil + NADP+ (R08226, EC 1.3.1.2). Catalysed by dihydropyrimidine dehydrogenase (NADP+): DPYD (120607821).
- 5,6-Dihydro-5-fluorouracil => alpha-Fluoro-beta-ureidopropionic acid. 5,6-Dihydro-5-fluorouracil + H2O <=> alpha-Fluoro-beta-ureidopropionic acid (R08227, EC 3.5.2.2). Catalysed by dihydropyrimidinase: DPYS (120595687).
- alpha-Fluoro-beta-ureidopropionic acid => alpha-Fluoro-beta-alanine. alpha-Fluoro-beta-ureidopropionic acid + H2O <=> alpha-Fluoro-beta-alanine + CO2 + Ammonia (R08228, EC 3.5.1.6). Catalysed by beta-ureidopropionase: UPB1 (120590085).
- Fluorouracil (JP19/USP/INN) <=> 5-Fluorouridine. 5-FU + alpha-D-Ribose 1-phosphate <=> 5-Fluorouridine + Orthophosphate (R08229, EC 2.4.2.3). Catalysed by uridine phosphorylase: UPP1 (120589592), UPP2 (120596905).
- 5-Fluorouridine => 5-Fluorouridine monophosphate. 5-Fluorouridine + ATP <=> 5-Fluorouridine monophosphate + ADP (R08232, EC 2.7.1.48). Catalysed by uridine kinase: UCK1 (120602726), UCKL1 (120603967), UCK2 (120617715).
- 5-Fluorouridine monophosphate => 5-Fluorouridine diphosphate. ATP + 5-Fluorouridine monophosphate <=> ADP + 5-Fluorouridine diphosphate (R11891, EC 2.7.4.14). Catalysed by UMP-CMP kinase: CMPK1 (120620476).
- 5-Fluorouridine diphosphate => 5-Fluorodeoxyuridine diphosphate. 5-Fluorodeoxyuridine diphosphate + Thioredoxin disulfide + H2O <=> 5-Fluorouridine diphosphate + Thioredoxin (R11893, EC 1.17.4.1). Catalysed by ribonucleoside-diphosphate reductase subunit M1: RRM1 (120590280); ribonucleoside-diphosphate reductase subunit M2: RRM2B (120595448), RRM2 (120621968).
- 5-Fluorodeoxyuridine diphosphate => 5-Fluorodeoxyuridine triphosphate. ATP + 5-Fluorodeoxyuridine diphosphate <=> ADP + 5-Fluorodeoxyuridine triphosphate (R11895, EC 2.7.4.6). Catalysed by nucleoside-diphosphate kinase: 120582300, 120582301, NME1 (120588974), 120588975, NME7 (120617680), NME4 (120620172), NME3 (120620237).
- 5-Fluorodeoxyuridine triphosphate => 5-Fluorodeoxyuridine monophosphate. 5-Fluorodeoxyuridine triphosphate + H2O <=> 5-Fluorodeoxyuridine monophosphate + Diphosphate (R11896, EC 3.6.1.23). Catalysed by dUTP diphosphatase: DUT (120622676).
- 5-Fluorodeoxyuridine monophosphate => 5-Fluorodeoxyuridine diphosphate. ATP + 5-Fluorodeoxyuridine monophosphate <=> ADP + 5-Fluorodeoxyuridine diphosphate (R11892, EC 2.7.4.14). Catalysed by UMP-CMP kinase: CMPK1.
- 5-Fluorouridine diphosphate => 5-Fluorouridine triphosphate. ATP + 5-Fluorouridine diphosphate <=> ADP + 5-Fluorouridine triphosphate (R11894, EC 2.7.4.6). Catalysed by nucleoside-diphosphate kinase: 120582300, 120582301, NME1, 120588975, NME7, NME4, NME3.
- Fluorouracil (JP19/USP/INN) <=> Floxuridine (USP/INN). 5-FU + 2-Deoxy-D-ribose 1-phosphate <=> 5-Fluorodeoxyuridine + Orthophosphate (R08230, EC 2.4.2.4). Catalysed by thymidine phosphorylase: 120602823.
- Floxuridine (USP/INN) => 5-Fluorodeoxyuridine monophosphate. 5-Fluorodeoxyuridine + ATP <=> 5-Fluorodeoxyuridine monophosphate + ADP (R08233, EC 2.7.1.21). Catalysed by thymidine kinase: TK1 (120600232), TK2 (120623024).
- Fluorouracil (JP19/USP/INN) => 5-Fluorouridine monophosphate. 5-FU + 5-Phospho-alpha-D-ribose 1-diphosphate <=> 5-Fluorouridine monophosphate + Diphosphate (R08231, EC 2.4.2.10). Catalysed by uridine monophosphate synthetase: UMPS (120586724).
- Mercaptopurine (INN) => 6-Thiourate. 6-Mercaptopurine + 2 H2O + 2 Oxygen <=> 6-Thiourate + 2 Hydrogen peroxide (R08235, EC 1.17.3.2). Catalysed by xanthine dehydrogenase/oxidase: XDH (120621538).
- Mercaptopurine (INN) => 6-Methylmercaptopurine. 6-Mercaptopurine + S-Adenosyl-L-methionine <=> 6-Methylmercaptopurine + S-Adenosyl-L-homocysteine (R08236, EC 2.1.1.67). Catalysed by thiopurine S-methyltransferase: TPMT (120605579).
- 6-Methylmercaptopurine => 6-Methylthiopurine 5'-monophosphate ribonucleotide. 6-Methylmercaptopurine + 5-Phospho-alpha-D-ribose 1-diphosphate <=> 6-Methylthiopurine 5'-monophosphate ribonucleotide + Diphosphate (R08238, EC 2.4.2.8). Catalysed by hypoxanthine phosphoribosyltransferase: HPRT1 (120612662).
- Mercaptopurine (INN) => 6-Thioinosine-5'-monophosphate. 6-Mercaptopurine + 5-Phospho-alpha-D-ribose 1-diphosphate <=> 6-Thioinosine-5'-monophosphate + Diphosphate (R08237, EC 2.4.2.8). Catalysed by hypoxanthine phosphoribosyltransferase: HPRT1.
- 6-Thioinosine-5'-monophosphate => 6-Methylthiopurine 5'-monophosphate ribonucleotide. 6-Thioinosine-5'-monophosphate + S-Adenosyl-L-methionine <=> 6-Methylthiopurine 5'-monophosphate ribonucleotide + S-Adenosyl-L-homocysteine (R08239, EC 2.1.1.67). Catalysed by thiopurine S-methyltransferase: TPMT.
- 6-Thioinosine-5'-monophosphate => 6-Thioxanthine 5'-monophosphate. 6-Thioinosine-5'-monophosphate + NAD+ + H2O <=> 6-Thioxanthine 5'-monophosphate + NADH + H+ (R08240, EC 1.1.1.205). Catalysed by IMP dehydrogenase: IMPDH2 (120582336), IMPDH1 (120601070).
- 6-Thioxanthine 5'-monophosphate => 6-Thioguanosine monophosphate. 6-Thioxanthine 5'-monophosphate + ATP + L-Glutamine + H2O <=> 6-Thioguanosine monophosphate + AMP + Diphosphate + L-Glutamate (R08244, EC 6.3.5.2). Catalysed by GMP synthase (glutamine-hydrolysing): GMPS (120598906).
- 6-Thioguanosine monophosphate => 6-Methylthioguanosine monophosphate. 6-Thioguanosine monophosphate + S-Adenosyl-L-methionine <=> 6-Methylthioguanosine monophosphate + S-Adenosyl-L-homocysteine (R08246, EC 2.1.1.67). Catalysed by thiopurine S-methyltransferase: TPMT.
- 6-Mercaptopurine ribonucleoside triphosphate => 6-Thioinosine-5'-monophosphate. 6-Mercaptopurine ribonucleoside triphosphate + H2O <=> 6-Thioinosine-5'-monophosphate + Diphosphate (R08243, EC 3.6.1.66). Catalysed by XTP/dITP diphosphohydrolase: ITPA (120603461).
- Tioguanine (INN) => 6-Thioguanosine monophosphate. Thioguanine + 5-Phospho-alpha-D-ribose 1-diphosphate <=> 6-Thioguanosine monophosphate + Diphosphate (R08245, EC 2.4.2.8). Catalysed by hypoxanthine phosphoribosyltransferase: HPRT1.
- Isoniazid (JP19/USP/INN) => N-Acetylisoniazid. Acetyl-CoA + Isoniazid <=> CoA + N-Acetylisoniazid (R08248, EC 2.3.1.5). Catalysed by arylamine N-acetyltransferase: 120607072.
- N-Acetylisoniazid => Isonicotinic acid + Acetylhydrazine. N-Acetylisoniazid + H2O <=> Acetylhydrazine + Isonicotinic acid (R08249, EC 3.1.1.1). Catalysed by carboxylesterase 1: CES1.
- Acetylhydrazine => N,N'-Diacetylhydrazine. Acetyl-CoA + Acetylhydrazine <=> CoA + N,N'-Diacetylhydrazine (R08250, EC 2.3.1.5). Catalysed by arylamine N-acetyltransferase: 120607072.
- Hydrazine => Acetylhydrazine. Acetyl-CoA + Hydrazine <=> CoA + Acetylhydrazine (R11902, EC 2.3.1.5). Catalysed by arylamine N-acetyltransferase: 120607072.
- Hepatotoxins => R-S-Glutathione. Hepatotoxins + Glutathione <=> R-S-Glutathione (R11905, EC 2.5.1.18). Catalysed by glutathione S-transferase: 120584995, GSTM3 (120584996), 120590069, 120590071, 120590073, GSTA4 (120594775), 120594865, GSTT2B (120606864), 120608933, GSTO1 (120609119), MGST2 (120613220), MGST1 (120618397); glutathione S-transferase P: 120583786, 120584749, 120584750, 120619747.
- Isoniazid (JP19/USP/INN) => Hydrazine + Isonicotinic acid. Isoniazid + H2O <=> Isonicotinic acid + Hydrazine (R08251, EC 3.1.1.1). Catalysed by carboxylesterase 1: CES1.
- Irinotecan (INN) => SN-38. Irinotecan + H2O <=> SN-38 + 1,4'-Bipiperidine-1'-carboxylic acid (R08255, EC 3.1.1.1). Catalysed by carboxylesterase 1: CES1.
- SN-38 => SN38 glucuronide. SN-38 + UDP-glucuronate <=> SN38 glucuronide + UDP (R08259, EC 2.4.1.17). Catalysed by glucuronosyltransferase: 120588157, 120588158, 120588159, 120596982, 120599871, 120600575.
- SN38 glucuronide => SN-38. SN38 glucuronide + H2O <=> SN-38 + D-Glucuronate (R08260, EC 3.2.1.31). Catalysed by beta-glucuronidase: GUSB (120591796).
- NPC => SN-38. NPC + H2O <=> SN-38 + 4-Amino-1-piperidinecarboxylic acid (R08258, EC 3.1.1.1). Catalysed by carboxylesterase 1: CES1.
- Isoniazid (JP19/USP/INN) => Isonicotinoyl radical. Isoniazid + Hydrogen peroxide <=> Isonicotinoyl radical + Diimine + 2 H2O (R11906, EC 1.11.2.2). Catalysed by myeloperoxidase: MPO (120621150).

This pathway is Drug metabolism - other enzymes - Pteropus vampyrus (Indian flying fox).
KEGG pathway pgig00983
Class: Metabolism > Xenobiotics biodegradation and metabolism
